Phenylalanine, tyrosine and tryptophan biosynthesis in Pseudoalteromonas translucida KMM 520
Subsystem of KBase model GCF_001465295.1, a genome-scale metabolic model of Pseudoalteromonas translucida KMM 520. It holds 19 reactions and 16 genes.
The model file names no subsystems; reactions are grouped by the subsystem or pathway that their identifiers have in BiGG, VMH, KEGG or MetaCyc, so a group may be only a fragment of its pathway.

1. ATP:shikimate 3-phosphotransferase (rxn01739_c0), EC 2.7.1.71
   ATP + Shikimate ⇌ ADP + H+ + 3-phosphoshikimate  (cytosol)
   Genes: PTRA_RS14155

2. Phosphoenolpyruvate:3-phosphoshikimate 5-O-(1-carboxyvinyl)-transferase (rxn02476_c0), EC 2.5.1.19
   Phosphoenolpyruvate + 3-phosphoshikimate ⇌ Phosphate + 5-O--1-Carboxyvinyl-3-phosphoshikimate  (cytosol)
   Genes: PTRA_RS07760

3. 5-O-(1-Carboxyvinyl)-3-phosphoshikimate phosphate-lyase (chorismate-forming) (rxn01255_c0), EC 4.2.3.5
   5-O--1-Carboxyvinyl-3-phosphoshikimate → Phosphate + Chorismate  (cytosol)
   Genes: PTRA_RS04925

4. Chorismate pyruvate-lyase (amino-accepting) (rxn00727_c0), EC 4.1.3.27
   L-Glutamine + Chorismate → Pyruvate + L-Glutamate + H+ + Anthranilate  (cytosol)
   Genes: PTRA_RS07085 and PTRA_RS07080

5. N-(5-Phospho-D-ribosyl)anthranilate:pyrophosphate phosphoribosyl-transferase (rxn00791_c0), EC 2.4.2.18
   Anthranilate + PRPP → PPi + H+ + N-5-phosphoribosyl-anthranilate  (cytosol)
   Genes: PTRA_RS07075

6. N-(5-Phospho-beta-D-ribosyl)anthranilate ketol-isomerase (rxn02508_c0), EC 5.3.1.24
   N-5-phosphoribosyl-anthranilate ⇌ 1-(2-carboxyphenylamino)-1-deoxyribulose 5-phosphate  (cytosol)
   Genes: PTRA_RS07070

7. 1-(2-Carboxyphenylamino)-1-deoxy-D-ribulose-5-phosphate carboxy-lyase(cyclizing) (rxn02507_c0), EC 4.1.1.48
   H+ + 1-(2-carboxyphenylamino)-1-deoxyribulose 5-phosphate → H2O + CO2 + Indoleglycerol phosphate  (cytosol)
   Genes: PTRA_RS07070

8. (1S,2R)-1-C-(indol-3-yl)glycerol 3-phosphate D-glyceraldehyde-3-phosphate-lyase (rxn01682_c0), EC 4.1.2.8, 4.2.1.20
   Indoleglycerol phosphate ⇌ Glyceraldehyde3-phosphate + indol  (cytosol)
   Genes: PTRA_RS07060 and PTRA_RS07065

9. L-serine hydro-lyase (adding indole; L-tryptophan-forming) (rxn00474_c0), EC 4.2.1.122, 4.2.1.20
   L-Serine + indol → H2O + L-Tryptophan  (cytosol)
   Genes: PTRA_RS07060 and PTRA_RS07065

10. chorismate pyruvate-lyase (amino-accepting; anthranilate-forming) (rxn00726_c0), EC 4.1.3.27
   NH3 + Chorismate → H2O + Pyruvate + H+ + Anthranilate  (cytosol)
   Genes: PTRA_RS07085 and PTRA_RS07080

11. Chorismate pyruvatemutase (rxn01256_c0), EC 5.4.99.5
   Chorismate → Prephenate  (cytosol)

12. Prephenate:NAD+ oxidoreductase(decarboxylating) (rxn01268_c0), EC 1.3.1.12
   NAD + Prephenate → NADH + CO2 + p-hydroxyphenylpyruvate  (cytosol)
   Genes: PTRA_RS04785

13. Prephenate:NADP+ oxidoreductase(decarboxylating) (rxn01269_c0), EC 1.3.1.13
   NADP + Prephenate → NADPH + CO2 + p-hydroxyphenylpyruvate  (cytosol)
   Genes: PTRA_RS04785

14. prephenate hydro-lyase (decarboxylating; phenylpyruvate-forming) (rxn01000_c0), EC 4.2.1.51, 4.2.1.91
   H+ + Prephenate → H2O + CO2 + Phenylpyruvate  (cytosol)
   Genes: PTRA_RS04790

15. L-arogenate:2-oxoglutarate aminotransferase (rxn01270_c0), EC 2.6.1.57, 2.6.1.78
   Oxaloacetate + Pretyrosine ⇌ L-Aspartate + Prephenate  (cytosol)
   Genes: PTRA_RS04820

16. Shikimate:NADP+ 3-oxidoreductase (rxn01740_c0), EC 1.1.1.25, 1.1.1.282
   NADP + Shikimate ⇌ NADPH + H+ + 3-Dehydroshikimate  (cytosol)
   Genes: PTRA_RS00155

17. Phosphoenolpyruvate:D-erythrose-4-phosphate C-(1-carboxyvinyl)transferase (phosphate hydrolysing, 2-carboxy-2-oxoethyl-forming) (rxn01332_c0), EC 2.5.1.54, 4.1.2.15
   H2O + Phosphoenolpyruvate + D-Erythrose4-phosphate → Phosphate + DAHP  (cytosol)
   Genes: PTRA_RS18790

18. 2-Dehydro-3-deoxy-D-arabino-heptonate 7-phosphate phosphate-lyase (cyclyzing) (rxn02212_c0), EC 4.2.3.4
   DAHP → Phosphate + 5-Dehydroquinate  (cytosol)
   Genes: PTRA_RS14150

19. 3-Dehydroquinate hydro-lyase (rxn02213_c0), EC 4.2.1.10
   5-Dehydroquinate → H2O + 3-Dehydroshikimate  (cytosol)
   Genes: PTRA_RS01305

Genes: PTRA_RS07060, PTRA_RS07065, PTRA_RS14155, PTRA_RS04785, PTRA_RS14150, PTRA_RS07085, PTRA_RS07080, PTRA_RS00155, PTRA_RS04790, PTRA_RS04925, PTRA_RS04820, PTRA_RS07070, PTRA_RS07075, PTRA_RS07760, PTRA_RS01305, PTRA_RS18790